Folate transport and metabolism - Corynebacterium pseudotuberculosis PAT10
KEGG pathway cpz04981
Organism: Corynebacterium pseudotuberculosis PAT10 (Prokaryotes > Bacteria > Actinomycetota > Corynebacterium)
Projected from a reference pathway through KEGG orthologs, so not all of it need apply to this organism.
Class: Organismal Systems > Digestive system

Genes:
  CpPAT10_0667: 5-formyltetrahydrofolate cyclo-ligase [K01934; EC 6.3.3.2]
  folA (CpPAT10_0632): Dihydrofolate reductase [K00287; EC 1.5.1.3]
  glyA (CpPAT10_0726): Serine hydroxymethyltransferase [K00600; EC 2.1.2.1]
  thyA (CpPAT10_0633): Thymidylate synthase [K00560; EC 2.1.1.45]
  metH (CpPAT10_1046): Methionine synthase [K00548; EC 2.1.1.13]
